# Cardiolipin Biosynthesis CL(i-15:0/17:0/17:0/a-21:0) (SMP0691345)

Organism: Rattus norvegicus
Category: Metabolite Pathway / Metabolic
Propagated by homology from SMP0237602

## Description
Cardiolipin (CL) is an important component of the inner mitochondrial membrane where it constitutes about 20% of the total lipid composition. It is essential for the optimal function of numerous enzymes that are involved in mitochondrial energy metabolism (Wikipedia). Cardiolipin biosynthesis occurs mainly in the mitochondria, but there also exists an alternative synthesis route for CDP-diacylglycerol that takes place in the endoplasmic reticulum. This second route may supplement this pathway. All membrane-localized enzymes are coloured dark green in the image. First, dihydroxyacetone phosphate (or glycerone phosphate) from glycolysis is used by the cytosolic enzyme glycerol-3-phosphate dehydrogenase [NAD(+)] to synthesize sn-glycerol 3-phosphate. Second, the mitochondrial outer membrane enzyme glycerol-3-phosphate acyltransferase esterifies an acyl-group to the sn-1 position of sn-glycerol 3-phosphate to form 1-acyl-sn-glycerol 3-phosphate (lysophosphatidic acid or LPA). Third, the enzyme 1-acyl-sn-glycerol-3-phosphate acyltransferase converts LPA into phosphatidic acid (PA or 1,2-diacyl-sn-glycerol 3-phosphate) by esterifying an acyl-group to the sn-2 position of the glycerol backbone. PA is then transferred to the inner mitochondrial membrane to continue cardiolipin synthesis. Fourth, magnesium-dependent phosphatidate cytidylyltransferase catalyzes the conversion of PA into CDP-diacylglycerol. Fifth, CDP-diacylglycerol--glycerol-3-phosphate 3-phosphatidyltransferase synthesizes phosphatidylglycerophosphate (PGP). Sixth, phosphatidylglycerophosphatase and protein-tyrosine phosphatase dephosphorylates PGP to form phosphatidylglycerol (PG). Last, cardiolipin synthase catalyzes the synthesis of cardiolipin by transferring a phosphatidyl group from a second CDP-diacylglycerol to PG. It requires a divalent metal cation cofactor.

## References
PMID 15057822, PMID 22673903, PMID 15489334, PMID 15632090